Folate biosynthesis in Aliivibrio salmonicida (strain LFI1238)
Subsystem of Path2Models BMID000000141754, a genome-scale metabolic model of Aliivibrio salmonicida (strain LFI1238). It holds 26 reactions and 18 genes.
The model assigns no subsystems; reactions are grouped by the KEGG pathway of their KEGG reaction, so a group may be only a fragment of its pathway. Arrows are two-way because the pipeline did not curate directions.

- H(+) + NADH(2-) + folate <-> dihydrofolate(2-) + NAD(+) in the intracellular. dihydrofolate:NAD+ oxidoreductase (EC 1.5.1.3), encoded by VSAL_I0366. KEGG R02235.
- H(+) + NADH(2-) + dihydrofolate(2-) <-> (6S)-5,6,7,8-tetrahydrofolate + NAD(+) in the intracellular. 5,6,7,8-tetrahydrofolate:NAD+ oxidoreductase (EC 1.5.1.3), encoded by VSAL_I0366. KEGG R00936.
- 2 H(+) + 2 NADH(2-) + folate <-> (6S)-5,6,7,8-tetrahydrofolate + 2 NAD(+) in the intracellular. 5,6,7,8-tetrahydrofolate:NAD+ oxidoreductase (EC 1.5.1.3), encoded by VSAL_I0366. KEGG R00937.
- H(+) + dihydrofolate(2-) + NADPH <-> NADP(+) + (6S)-5,6,7,8-tetrahydrofolate in the intracellular. 5,6,7,8-tetrahydrofolate:NADP+ oxidoreductase (EC 1.5.1.3), encoded by VSAL_I0366. KEGG R00939.
- H(+) + NADPH + folate <-> dihydrofolate(2-) + NADP(+) in the intracellular. dihydrofolate:NADP+ oxidoreductase (EC 1.5.1.3), encoded by VSAL_I0366. KEGG R02236.
- H(+) + dihydrofolate(2-) + ADP + phosphate <-> ATP + L-glutamate + 7,8-dihydropteroate in the intracellular. 7,8-dihydropteroate:L-glutamate ligase (ADP-forming) (EC 6.3.2.12, 6.3.2.17), encoded by VSAL_I1077. KEGG R02237.
- 2-Amino-4-hydroxy-6-hydroxymethyl-7,8-dihydropteridine diphosphate + 4-aminobenzoate <-> diphosphate(3-) + 7,8-dihydropteroate in the intracellular. 2-amino-4-hydroxy-6-hydroxymethyl-7,8-dihydropteridine-diphosphate:4-aminobenzoate 2-amino-4-hydroxydihydropteridine-6-methenyltransferase (EC 2.5.1.15), encoded by VSAL_I0593. KEGG R03067.
- H2O + 7,8-dihydropteroate <-> 4-aminobenzoate + 2-amino-6-(hydroxymethyl)-7,8-dihydropteridin-4-ol in the intracellular. 2-amino-4-hydroxy-6-hydroxymethyl-7,8-dihydropteridine:4-aminobenzoate 2-amino-4-hydroxydihydropteridine-6-methenyltransferase (EC 2.5.1.15), encoded by VSAL_I0593. KEGG R03066.
- H(+) + 2-Amino-4-hydroxy-6-hydroxymethyl-7,8-dihydropteridine diphosphate + AMP <-> ATP + 2-amino-6-(hydroxymethyl)-7,8-dihydropteridin-4-ol in the intracellular. ATP:2-amino-4-hydroxy-6-hydroxymethyl-7,8-dihydropteridine 6'-pyrophosphotransferase (EC 2.7.6.3), encoded by VSAL_I2608 or VSAL_I2691. KEGG R03503.
- 7,8-dihydroneopterin <-> glycolaldehyde + 2-amino-6-(hydroxymethyl)-7,8-dihydropteridin-4-ol in the intracellular. 2-amino-4-hydroxy-6-(D-erythro-1,2,3-trihydroxypropyl)-7,8-dihydropteridine glycolaldehyde-lyase (EC 4.1.2.25), encoded by VSAL_I2692. KEGG R03504.
- H(+) + pyruvate + 4-aminobenzoate <-> 4-amino-4-deoxychorismate(1-) in the intracellular. 4-amino-4-deoxychorismate pyruvate-lyase (EC 4.1.3.38), encoded by VSAL_I2243. KEGG R05553.
- chorismate(2-) + L-glutamine zwitterion <-> 4-amino-4-deoxychorismate(1-) + L-glutamate in the intracellular. chorismate:L-glutamine aminotransferase (EC 2.6.1.85), encoded by VSAL_I1346 or VSAL_I2729. KEGG R01716.
- Tetrahydrofolyl-[Glu](n) + ATP + L-glutamate <-> Tetrahydrofolyl-[Glu](n) + ADP + phosphate in the intracellular. Tetrahydrofolyl-[Glu](n):L-glutamate gamma-ligase (ADP-forming) (EC 6.3.2.17), encoded by VSAL_I1077. KEGG R04241.
- ATP + (6S)-5,6,7,8-tetrahydrofolate + L-glutamate <-> a tetrahydrofolate-glutamate + ADP + phosphate in the intracellular. Tetrahydrofolate:L-glutamate gamma-ligase (ADP-forming) (EC 6.3.2.17), encoded by VSAL_I1077. KEGG R00942.
- H2O + GTP <-> diphosphate(3-) + cyclic pyranopterin monophosphate hydrate in the intracellular. GTP 8,9-lyase (cyclic pyranopterin monophosphate-forming) (EC 4.1.99.18), encoded by VSAL_I1877 or VSAL_I1878. KEGG R09394.
- cyclic pyranopterin monophosphate hydrate + 2 a sulfur acceptor <-> Molybdopterin in the intracellular. R09395, encoded by VSAL_I1879 or VSAL_I1880. KEGG R09395.
- 2 H(+) + 2 NADPH + folate <-> 2 NADP(+) + (6S)-5,6,7,8-tetrahydrofolate in the intracellular. 5,6,7,8-tetrahydrofolate:NADP+ oxidoreductase (EC 1.5.1.3), encoded by VSAL_I0366. KEGG R00940.
- 3 H(+) + 7-cyano-7-deazaguanine + 2 NADPH <-> 7-ammoniomethyl-7-deazaguanine + 2 NADP(+) in the intracellular. 7-aminomethyl-7-carbaguanine:NADP+ oxidoreductase (EC 1.7.1.13), encoded by VSAL_I0698. KEGG R07605.
- H(+) + H2O + GTP <-> Formamidopyrimidine nucleoside triphosphate in the intracellular. GTP 8,9-hydrolase (EC 3.5.4.16), encoded by VSAL_I1933. KEGG R00428.
- H2O + Formamidopyrimidine nucleoside triphosphate <-> 2 H(+) + formate + triaminopyrimidine triphosphate in the intracellular. formamidopyrimidine nucleoside triphosphate amidohydrolase (EC 3.5.4.16), encoded by VSAL_I1933. KEGG R05046.
- H(+) + triaminopyrimidine triphosphate <-> 2,5-Diamino-6-(5'-triphosphoryl-3',4'-trihydroxy-2'-oxopentyl)- amino-4-oxopyrimidine in the intracellular. 2,5-Diaminopyrimidine nucleoside triphosphate mutase (EC 3.5.4.16), encoded by VSAL_I1933. KEGG R05048.
- H(+) + H2O + 7,8-dihydroneopterin 3'-triphosphate(4-) <-> 2,5-Diamino-6-(5'-triphosphoryl-3',4'-trihydroxy-2'-oxopentyl)- amino-4-oxopyrimidine in the intracellular. 2-Amino-4-hydroxy-6-(erythro-1,2,3-trihydroxypropyl) dihydropteridine triphosphate hydrolase (EC 3.5.4.16), encoded by VSAL_I1933. KEGG R04639.
- H(+) + H2O + 7-cyano-7-deazaguanine + ADP + phosphate <-> NH4(+) + ATP + 7-carboxy-7-deazaguanine in the intracellular. 7-carboxy-7-carbaguanine:ammonia ligase (ADP-forming) (EC 6.3.4.20), encoded by VSAL_I1965. KEGG R09978.
- H(+) + 6-carboxy-5,6,7,8-tetrahydropterin <-> NH4(+) + 7-carboxy-7-deazaguanine in the intracellular. 6-carboxy-5,6,7,8-tetrahydropterin ammonia-lyase (EC 4.3.99.3), encoded by VSAL_II0580. KEGG R10002.
- H(+) + triphosphate(4-) + 6-pyruvoyl-5,6,7,8-tetrahydropterin <-> H(+) + 7,8-dihydroneopterin 3'-triphosphate(4-) in the intracellular. 2-amino-4-hydroxy-6-(erythro-1,2,3-trihydroxypropyl) dihydropteridine triphosphate lyase (EC 4.2.3.12), encoded by VSAL_I1330. KEGG R04286.
- H(+) + H2O + 7,8-dihydroneopterin 3'-triphosphate(4-) <-> 2 H(+) + 6-carboxy-5,6,7,8-tetrahydropterin + triphosphate(4-) + acetaldehyde in the intracellular. 7,8-dihydroneopterin 3'-triphosphate acetaldehyde-lyase (6-carboxy-5,6,7,8-tetrahydropterin and triphosphate-forming) (EC 4.1.2.50), encoded by VSAL_I1330. KEGG R09959.

Genes: VSAL_I0366, VSAL_I1346, VSAL_I2729, VSAL_I2243, VSAL_I1077, VSAL_I0593, VSAL_I2608, VSAL_I2691, VSAL_I2692, VSAL_I1933, VSAL_I1330, VSAL_I1877, VSAL_I1878, VSAL_I1879, VSAL_I1880, VSAL_II0580, VSAL_I1965, VSAL_I0698